28129.60 (emmamglass/Bacterial_Pathogens_GENRE_Database): Glycerophospholipid metabolism
Organism: Prevotella denticola
15 reactions and 13 genes.
The model file names no subsystems; reactions are grouped by the subsystem or pathway that their identifiers have in BiGG, VMH, KEGG or MetaCyc, so a group may be only a fragment of its pathway.
Gene identifiers with a prefix, such as pdn:HMPREF9137_1716, appear to be sequence matches in KEGG and can belong to other species.

1. CTP:phosphatidate cytidyltransferase, EC 2.7.7.41
   1,2-diacyl-sn-glycerol 3-phosphate + CTP <=> CDP-diacylglycerol + PPi  (cytosol)
   Genes: pdn:HMPREF9137_1716

2. Cholinephosphate Cytidylyltransferase, EC 2.7.7.15
   Phosphocholine + CTP <=> CDPcholine + PPi  (cytosol)
   Genes: amu:Amuc_1747

3. Phosphatidylglycerophosphate phosphohydrolase, EC 3.1.3.27
   Phosphatidylglycerophosphate + H2O <=> Phosphate + Phosphatidylglycerol  (cytosol)
   Genes: pfus:ADJ77_05185 or pit:PIN17_A0288

4. cardiolipin synthase, EC 2.7.8.-
   2 Phosphatidylglycerol <=> Glycerol + Cardiolipin  (cytosol)
   Genes: pdn:HMPREF9137_1768 or pdn:HMPREF9137_1183

5. L-2-Lysophosphatidylethanolamine aldehydohydrolase, EC 3.1.1.5
   L-1-Lysophosphatidylethanolamine + H2O <=> Carboxylic acid + H+ + Glycerophosphoethanolamine  (cytosol)
   Genes: dal:Dalk_2094

6. 1-Acyl-sn-glycero-3-phosphoethanolamine aldehydohydrolase, EC 3.1.1.5
   L-2-Lysophosphatidylethanolamine + H2O <=> Carboxylic acid + H+ + Glycerophosphoethanolamine  (cytosol)
   Genes: dal:Dalk_2094

7. 2-Lysophosphatidylcholine Acylhydrolase, EC 3.1.1.5
   2-Lysolecithin + H2O <=> Carboxylic acid + H+ + Glycerophosphocholine  (cytosol)
   Genes: dal:Dalk_2094

8. Sn-Glycero-3-Phosphocholine Glycerophosphohydrolase, EC 3.1.4.2, 3.1.4.46
   Glycerophosphocholine + H2O => Choline + H+ + Glycerol-3-phosphate  (cytosol)
   Genes: euz:DVS28_a5011

9. RXN-6841, EC 1.1.5.3, 1.1.99.5
   Glycerol-3-phosphate + FAD <=> FADH2 + Glycerone-phosphate  (cytosol)
   Genes: pdn:HMPREF9137_0394 or pdn:HMPREF9137_0396 or pdn:HMPREF9137_0395

10. 1.1.1.8-RXN, EC 1.1.1.94
   NAD + Glycerol-3-phosphate <=> NADH + H+ + Glycerone-phosphate  (cytosol)
   Genes: pdn:HMPREF9137_1699

11. Glycerol-3-Phosphate Dehydrogenase (Nad(P)+)-(Nadp), EC 1.1.1.94
   NADP + Glycerol-3-phosphate <=> NADPH + H+ + Glycerone-phosphate  (cytosol)
   Genes: pdn:HMPREF9137_1699

12. 2-Acyl-sn-glycero-3-phosphocholine acylhydrolase, EC 3.1.1.5
   3-Lysolecithin + H2O <=> Fatty acid + H+ + Glycerophosphocholine  (cytosol)
   Genes: dal:Dalk_2094

13. Glycerophosphodiester phosphodiesterase (Glycerophosphoethanolamine), EC 3.1.4.2, 3.1.4.46
   Glycerophosphoethanolamine + H2O => Aminoethanol + H+ + Glycerol-3-phosphate  (cytosol)
   Genes: euz:DVS28_a5011

14. Phsophatidyl-L-serine carboxy-lyase, EC 4.1.1.65
   H+ + ps_BS <=> Phosphatidylethanolamine + CO2  (cytosol)
   Genes: lbl:LBL_1850

15. 2,3-bis-(O-phytanyl)-sn-glycerol 1-phosphate:acceptor oxidoreductase, EC 1.3.99.34
   A + (2S)-2,3-bis{[(3R,7R,11R)-3,7,11,15-tetramethylhexadecyl]oxy}propyl phosphate <=> 2,3-Bis-O-(geranylgeranyl)glycerol 1-phosphate + AH2  (cytosol)